A KEGG organism pathway
Organism: Hevea brasiliensis (rubber tree) (Eukaryotes > Plants > Eudicots > Spurge family) (part 3 of 14)
Genes are placed on KEGG's reference pathway by orthology. The organism may not use every step.

Reaction sequence 14:
* Alternative to step 5: Glyoxylate <=> Glycine. L-Alanine + Glyoxylate <=> Pyruvate + Glycine (R00369, EC 2.6.1.44). Catalysed by alanine-glyoxylate transaminase / (R)-3-amino-2-methylpropionate-pyruvate transaminase: 110634155, 110640903, 110647166; alanine-glyoxylate transaminase / serine-glyoxylate transaminase / serine-pyruvate transaminase: 110634391, 110634392, 110638614; glutamate--glyoxylate aminotransferase: 110640694, 110645911.
6. Glycine <=> L-Serine. 5,10-Methylenetetrahydrofolate + Glycine + H2O <=> Tetrahydrofolate + L-Serine (R00945, EC 2.1.2.1). Catalysed by glycine hydroxymethyltransferase: 110634555, 110634818, 110644800, 110645039, 110645242, 110647231, 110655811, 110658736, 110671650, 110671651.
7. L-Serine + Glyoxylate <=> Hydroxypyruvate + Glycine (R00588, EC 2.6.1.45). Catalysed by alanine-glyoxylate transaminase / serine-glyoxylate transaminase / serine-pyruvate transaminase: 110634391, 110634392, 110638614.
8. Hydroxypyruvate <=> D-Glycerate. D-Glycerate + NAD+ <=> Hydroxypyruvate + NADH + H+ (R01388, EC 1.1.1.29, 1.1.1.81). Catalysed by glycerate dehydrogenase: 110638667; glyoxylate/hydroxypyruvate reductase: 110635861, 110669044, 110669059, 110669061. Alternatively: D-Glycerate + NADP+ <=> Hydroxypyruvate + NADPH + H+ (R01392, EC 1.1.1.79, 1.1.1.81). Catalysed by glyoxylate/hydroxypyruvate reductase: 110635861, 110669044, 110669059, 110669061; glyoxylate/succinic semialdehyde reductase: 110642287, 110650428.
9. D-Glycerate <=> 3-Phospho-D-glycerate. ATP + D-Glycerate <=> ADP + 3-Phospho-D-glycerate (R01514, EC 2.7.1.31). Catalysed by D-glycerate 3-kinase: 110653825, 110653827.
10. From the product of step 7: Glycine <=> Ammonia. Glycine + Tetrahydrofolate + NAD+ <=> 5,10-Methylenetetrahydrofolate + Ammonia + CO2 + NADH + H+ (R01221, EC 1.4.1.27). Catalysed by glycine cleavage system P protein (glycine dehydrogenase): 110631751, 110645328; dihydrolipoyl dehydrogenase: 110632966, 110633025, 110633099, 110637222; glycine cleavage system T protein (aminomethyltransferase): 110633344, 110670622, 110670638; glycine cleavage system H protein: 110642144, 110653909, 110654832.

Reaction sequence 15:
1. 5-Phospho-alpha-D-ribose 1-diphosphate <=> 1-(5-Phospho-D-ribosyl)-ATP. 1-(5-Phospho-D-ribosyl)-ATP + Diphosphate <=> ATP + 5-Phospho-alpha-D-ribose 1-diphosphate (R01071, EC 2.4.2.17). Catalysed by ATP phosphoribosyltransferase: 110648735, 110649213.
2. 1-(5-Phospho-D-ribosyl)-ATP <=> Phosphoribosyl-AMP. 1-(5-Phospho-D-ribosyl)-ATP + H2O <=> Phosphoribosyl-AMP + Diphosphate (R04035, EC 3.6.1.31). Catalysed by phosphoribosyl-AMP cyclohydrolase / phosphoribosyl-ATP pyrophosphohydrolase: 110650922.
3. Phosphoribosyl-AMP <=> 5-(5-Phospho-D-ribosylaminoformimino)-1-(5-phosphoribosyl)-imidazole-4-carboxamide. Phosphoribosyl-AMP + H2O <=> 5-(5-Phospho-D-ribosylaminoformimino)-1-(5-phosphoribosyl)-imidazole-4-carboxamide (R04037, EC 3.5.4.19). Catalysed by phosphoribosyl-AMP cyclohydrolase / phosphoribosyl-ATP pyrophosphohydrolase: 110650922.
4. 5-(5-Phospho-D-ribosylaminoformimino)-1-(5-phosphoribosyl)-imidazole-4-carboxamide <=> N-(5'-Phospho-D-1'-ribulosylformimino)-5-amino-1-(5''-phospho-D-ribosyl)-4-imidazolecarboxamide (R04640, EC 5.3.1.16). Catalysed by phosphoribosylformimino-5-aminoimidazole carboxamide ribotide isomerase: 110634376.
5. N-(5'-Phospho-D-1'-ribulosylformimino)-5-amino-1-(5''-phospho-D-ribosyl)-4-imidazolecarboxamide <=> D-erythro-1-(Imidazol-4-yl)glycerol 3-phosphate. N-(5'-Phospho-D-1'-ribulosylformimino)-5-amino-1-(5''-phospho-D-ribosyl)-4-imidazolecarboxamide + L-Glutamine <=> D-erythro-1-(Imidazol-4-yl)glycerol 3-phosphate + 1-(5'-Phosphoribosyl)-5-amino-4-imidazolecarboxamide + L-Glutamate (R04558, EC 4.3.2.10). Catalysed by imidazole glycerol-phosphate synthase: 110657738, 110673472.
6. D-erythro-1-(Imidazol-4-yl)glycerol 3-phosphate <=> 3-(Imidazol-4-yl)-2-oxopropyl phosphate. D-erythro-1-(Imidazol-4-yl)glycerol 3-phosphate <=> 3-(Imidazol-4-yl)-2-oxopropyl phosphate + H2O (R03457, EC 4.2.1.19). Catalysed by imidazoleglycerol-phosphate dehydratase: 110654137.
7. 3-(Imidazol-4-yl)-2-oxopropyl phosphate <=> L-Histidinol phosphate. L-Histidinol phosphate + 2-Oxoglutarate <=> 3-(Imidazol-4-yl)-2-oxopropyl phosphate + L-Glutamate (R03243, EC 2.6.1.9). Catalysed by histidinol-phosphate aminotransferase: 110635290, 110646401.
8. L-Histidinol phosphate <=> L-Histidinol. L-Histidinol phosphate + H2O <=> L-Histidinol + Orthophosphate (R03013, EC 3.1.3.15). Catalysed by inositol-phosphate phosphatase / L-galactose 1-phosphate phosphatase / histidinol-phosphatase: 110657808.
9. L-Histidinol <=> L-Histidinal. L-Histidinol + NAD+ <=> L-Histidinal + NADH + H+ (R03012, EC 1.1.1.23). Catalysed by histidinol dehydrogenase: 110648025.
10. L-Histidinal <=> L-Histidine. L-Histidinal + H2O + NAD+ <=> L-Histidine + NADH + H+ (R01163, EC 1.1.1.23). Catalysed by histidinol dehydrogenase: 110648025.

Reaction sequence 16 (genes listed for only part of it):
1. 5-Phospho-alpha-D-ribose 1-diphosphate + L-Glutamine <=> 5-Phosphoribosylamine. 5-Phosphoribosylamine + Diphosphate + L-Glutamate <=> L-Glutamine + 5-Phospho-alpha-D-ribose 1-diphosphate + H2O (R01072, EC 2.4.2.14). Catalysed by amidophosphoribosyltransferase: 110635461, 110656405.
2. 5-Phosphoribosylamine <=> 5'-Phosphoribosylglycinamide. ATP + 5-Phosphoribosylamine + Glycine <=> ADP + Orthophosphate + 5'-Phosphoribosylglycinamide (R04144, EC 6.3.4.13). Catalysed by phosphoribosylamine---glycine ligase: 110651663, 110666532, 110666535, 110666550.
3. 5'-Phosphoribosylglycinamide <=> 5'-Phosphoribosyl-N-formylglycinamide. 10-Formyltetrahydrofolate + 5'-Phosphoribosylglycinamide <=> Tetrahydrofolate + 5'-Phosphoribosyl-N-formylglycinamide (R04325, EC 2.1.2.2). Catalysed by phosphoribosylglycinamide formyltransferase: 110663974, 110665202.
4. 5'-Phosphoribosyl-N-formylglycinamide <=> 2-(Formamido)-N1-(5'-phosphoribosyl)acetamidine. ATP + 5'-Phosphoribosyl-N-formylglycinamide + L-Glutamine + H2O <=> ADP + Orthophosphate + 2-(Formamido)-N1-(5'-phosphoribosyl)acetamidine + L-Glutamate (R04463, EC 6.3.5.3). Catalysed by phosphoribosylformylglycinamidine synthase: 110667223.
5. 2-(Formamido)-N1-(5'-phosphoribosyl)acetamidine <=> Aminoimidazole ribotide. ATP + 2-(Formamido)-N1-(5'-phosphoribosyl)acetamidine <=> ADP + Orthophosphate + Aminoimidazole ribotide (R04208, EC 6.3.3.1). Catalysed by phosphoribosylformylglycinamidine cyclo-ligase: 110656392, 110659243.
6. Aminoimidazole ribotide <=> 5-Carboxyamino-1-(5-phospho-D-ribosyl)imidazole. Reaction R07404. No gene is listed for this step.
7. 5-Carboxyamino-1-(5-phospho-D-ribosyl)imidazole <=> 1-(5-Phospho-D-ribosyl)-5-amino-4-imidazolecarboxylate. Reaction R07405. No gene is listed for this step.
* Alternative to steps 6-7: Aminoimidazole ribotide <=> 1-(5-Phospho-D-ribosyl)-5-amino-4-imidazolecarboxylate. 1-(5-Phospho-D-ribosyl)-5-amino-4-imidazolecarboxylate <=> Aminoimidazole ribotide + CO2 (R04209, EC 4.1.1.21). Catalysed by phosphoribosylaminoimidazole carboxylase: 110638277.
8. 1-(5-Phospho-D-ribosyl)-5-amino-4-imidazolecarboxylate <=> 1-(5'-Phosphoribosyl)-5-amino-4-(N-succinocarboxamide)-imidazole. ATP + 1-(5-Phospho-D-ribosyl)-5-amino-4-imidazolecarboxylate + L-Aspartate <=> ADP + Orthophosphate + 1-(5'-Phosphoribosyl)-5-amino-4-(N-succinocarboxamide)-imidazole (R04591, EC 6.3.2.6). Catalysed by phosphoribosylaminoimidazole-succinocarboxamide synthase: 110667177.
9. 1-(5'-Phosphoribosyl)-5-amino-4-(N-succinocarboxamide)-imidazole <=> 1-(5'-Phosphoribosyl)-5-amino-4-imidazolecarboxamide. 1-(5'-Phosphoribosyl)-5-amino-4-(N-succinocarboxamide)-imidazole <=> Fumarate + 1-(5'-Phosphoribosyl)-5-amino-4-imidazolecarboxamide (R04559, EC 4.3.2.2). Catalysed by adenylosuccinate lyase: 110640951, 110640967, 110664317.
10. 1-(5'-Phosphoribosyl)-5-amino-4-imidazolecarboxamide <=> 1-(5'-Phosphoribosyl)-5-formamido-4-imidazolecarboxamide. 10-Formyltetrahydrofolate + 1-(5'-Phosphoribosyl)-5-amino-4-imidazolecarboxamide <=> Tetrahydrofolate + 1-(5'-Phosphoribosyl)-5-formamido-4-imidazolecarboxamide (R04560, EC 2.1.2.3). Catalysed by phosphoribosylaminoimidazolecarboxamide formyltransferase / IMP cyclohydrolase: 110646200.
11. 1-(5'-Phosphoribosyl)-5-formamido-4-imidazolecarboxamide <=> IMP. IMP + H2O <=> 1-(5'-Phosphoribosyl)-5-formamido-4-imidazolecarboxamide (R01127, EC 3.5.4.10). Catalysed by phosphoribosylaminoimidazolecarboxamide formyltransferase / IMP cyclohydrolase: 110646200.

Reaction sequence 17 (genes listed for only part of it):
1. L-Methionine <=> S-Adenosyl-L-methionine. Orthophosphate + Diphosphate + S-Adenosyl-L-methionine <=> ATP + L-Methionine + H2O (R00177, EC 2.5.1.6). Catalysed by S-adenosylmethionine synthetase: 110634078, 110644721, 110653405, 110661411, 110661736, 110663150, 110666244.
2. S-Adenosyl-L-methionine <=> S-Adenosylmethioninamine. S-Adenosyl-L-methionine + H+ <=> S-Adenosylmethioninamine + CO2 (R00178, EC 4.1.1.50). Catalysed by S-adenosylmethionine decarboxylase: 110637831, 110656032, 110657826, 110660711, 110664604, 110664835, 110670854, 110670867.
3. S-Adenosylmethioninamine <=> 5'-Methylthioadenosine. S-Adenosylmethioninamine + Putrescine <=> 5'-Methylthioadenosine + Spermidine (R01920, EC 2.5.1.16). Catalysed by spermidine synthase: 110635348, 110637495, 110646852, 110650562, 110652029, 110660466.
4. 5'-Methylthioadenosine <=> 5-Methylthio-D-ribose. 5'-Methylthioadenosine + H2O <=> Adenine + 5-Methylthio-D-ribose (R01401, EC 3.2.2.16). Catalysed by 5'-methylthioadenosine nucleosidase: 110633970, 110668972.
5. 5-Methylthio-D-ribose <=> S-Methyl-5-thio-D-ribose 1-phosphate. ATP + 5-Methylthio-D-ribose <=> ADP + S-Methyl-5-thio-D-ribose 1-phosphate (R04143, EC 2.7.1.100). Catalysed by 5-methylthioribose kinase: 110663522, 110663523.
6. S-Methyl-5-thio-D-ribose 1-phosphate <=> S-Methyl-5-thio-D-ribulose 1-phosphate (R04420, EC 5.3.1.23). Catalysed by methylthioribose-1-phosphate isomerase: 110639648.
7. S-Methyl-5-thio-D-ribulose 1-phosphate <=> 2,3-Diketo-5-methylthiopentyl-1-phosphate. S-Methyl-5-thio-D-ribulose 1-phosphate <=> 2,3-Diketo-5-methylthiopentyl-1-phosphate + H2O (R07392, EC 4.2.1.109). Catalysed by methylthioribulose 1-phosphate dehydratase / enolase-phosphatase E1: 110642497, 110668312, 110672188.
8. 2,3-Diketo-5-methylthiopentyl-1-phosphate <=> 2-Hydroxy-3-keto-5-methylthiopentenyl-1-phosphate. Reaction R07393. No gene is listed for this step.
9. 2-Hydroxy-3-keto-5-methylthiopentenyl-1-phosphate <=> 1,2-Dihydroxy-5-(methylthio)pent-1-en-3-one. Reaction R07394. No gene is listed for this step.
* Alternative to steps 8-9: 2,3-Diketo-5-methylthiopentyl-1-phosphate <=> 1,2-Dihydroxy-5-(methylthio)pent-1-en-3-one. 2,3-Diketo-5-methylthiopentyl-1-phosphate + H2O <=> 1,2-Dihydroxy-5-(methylthio)pent-1-en-3-one + Orthophosphate (R07395, EC 3.1.3.77). Catalysed by methylthioribulose 1-phosphate dehydratase / enolase-phosphatase E1: 110642497, 110668312, 110672188.
10. 1,2-Dihydroxy-5-(methylthio)pent-1-en-3-one <=> 4-Methylthio-2-oxobutanoic acid. 1,2-Dihydroxy-5-(methylthio)pent-1-en-3-one + Oxygen <=> 4-Methylthio-2-oxobutanoic acid + Formate (R07364, EC 1.13.11.54). Catalysed by 1,2-dihydroxy-3-keto-5-methylthiopentene dioxygenase: 110632791, 110673232, 110673265.
11. 4-Methylthio-2-oxobutanoic acid => L-Methionine. 4-Methylthio-2-oxobutanoic acid + L-Glutamate <=> L-Methionine + 2-Oxoglutarate (R07396, EC 2.6.1.5). Catalysed by tyrosine aminotransferase: 110636295, 110642734, 110655282, 110665423, 110665424. Alternatively: L-Glutamine + 4-Methylthio-2-oxobutanoic acid <=> 2-Oxoglutaramate + L-Methionine (R12507, EC 2.6.1.117). Catalysed by L-glutamine---4-(methylsulfanyl)-2-oxobutanoate aminotransferase: 110638924.

Reaction sequence 18:
1. L-Glutamate <=> L-Glutamyl-tRNA(Glu). tRNA(Glu) + L-Glutamate + ATP <=> L-Glutamyl-tRNA(Glu) + Diphosphate + AMP (R05578, EC 6.1.1.17). Catalysed by glutamyl-tRNA synthetase: 110644013, 110662742, 110665815.
2. L-Glutamyl-tRNA(Glu) <=> (S)-4-Amino-5-oxopentanoate. L-Glutamyl-tRNA(Glu) + NADPH + H+ <=> (S)-4-Amino-5-oxopentanoate + tRNA(Glu) + NADP+ (R04109, EC 1.2.1.70). Catalysed by glutamyl-tRNA reductase: 110645289, 110655802, 110656418.
3. (S)-4-Amino-5-oxopentanoate <=> 5-Aminolevulinate. 5-Aminolevulinate <=> (S)-4-Amino-5-oxopentanoate (R02272, EC 5.4.3.8). Catalysed by glutamate-1-semialdehyde 2,1-aminomutase: 110671872.
4. 5-Aminolevulinate <=> Porphobilinogen. 2 5-Aminolevulinate <=> Porphobilinogen + 2 H2O (R00036, EC 4.2.1.24). Catalysed by porphobilinogen synthase: 110641818, 110650790.
5. Porphobilinogen <=> Hydroxymethylbilane. 4 Porphobilinogen + H2O <=> Hydroxymethylbilane + 4 Ammonia (R00084, EC 2.5.1.61). Catalysed by hydroxymethylbilane synthase: 110652194.
6. Hydroxymethylbilane <=> Uroporphyrinogen III. Hydroxymethylbilane <=> Uroporphyrinogen III + H2O (R03165, EC 4.2.1.75). Catalysed by uroporphyrinogen-III synthase: 110640810, 110648843.
7. Uroporphyrinogen III <=> Coproporphyrinogen III. Uroporphyrinogen III <=> Coproporphyrinogen III + 4 CO2 (R03197, EC 4.1.1.37). Catalysed by uroporphyrinogen decarboxylase: 110645834, 110659861, 110668078, 110669101.
8. Coproporphyrinogen III <=> Protoporphyrinogen IX. Coproporphyrinogen III + Oxygen <=> Protoporphyrinogen IX + 2 CO2 + 2 H2O (R03220, EC 1.3.3.3). Catalysed by coproporphyrinogen III oxidase: 110649503.
9. Protoporphyrinogen IX <=> Protoporphyrin. Protoporphyrinogen IX + 3 Oxygen <=> Protoporphyrin + 3 Hydrogen peroxide (R03222, EC 1.3.3.4). Catalysed by protoporphyrinogen/coproporphyrinogen III oxidase: 110639341, 110661712.
10. Protoporphyrin <=> Heme. Protoporphyrin + Fe2+ <=> Heme + 2 H+ (R00310, EC 4.98.1.1). Catalysed by protoporphyrin/coproporphyrin ferrochelatase: 110637758, 110648551, 110667402.

Reaction sequence 19 (genes listed for only part of it):
1. Chorismate <=> Isochorismate (R01717, EC 5.4.4.2). Catalysed by menaquinone-specific isochorismate synthase: 110662498; isochorismate synthase / 2-succinyl-5-enolpyruvyl-6-hydroxy-3-cyclohexene-1-carboxylate synthase / 2-succinyl-6-hydroxy-2,4-cyclohexadiene-1-carboxylate synthase / o-succinylbenzoate synthase: 110660726.
2. Isochorismate <=> 2-Succinyl-5-enolpyruvyl-6-hydroxy-3-cyclohexene-1-carboxylate. Isochorismate + 2-Oxoglutarate <=> 2-Succinyl-5-enolpyruvyl-6-hydroxy-3-cyclohexene-1-carboxylate + CO2 (R08165, EC 2.2.1.9). Catalysed by isochorismate synthase / 2-succinyl-5-enolpyruvyl-6-hydroxy-3-cyclohexene-1-carboxylate synthase / 2-succinyl-6-hydroxy-2,4-cyclohexadiene-1-carboxylate synthase / o-succinylbenzoate synthase: 110660726.
3. 2-Succinyl-5-enolpyruvyl-6-hydroxy-3-cyclohexene-1-carboxylate <=> (1R,6R)-6-Hydroxy-2-succinylcyclohexa-2,4-diene-1-carboxylate. 2-Succinyl-5-enolpyruvyl-6-hydroxy-3-cyclohexene-1-carboxylate <=> (1R,6R)-6-Hydroxy-2-succinylcyclohexa-2,4-diene-1-carboxylate + Pyruvate (R08166, EC 4.2.99.20). Catalysed by isochorismate synthase / 2-succinyl-5-enolpyruvyl-6-hydroxy-3-cyclohexene-1-carboxylate synthase / 2-succinyl-6-hydroxy-2,4-cyclohexadiene-1-carboxylate synthase / o-succinylbenzoate synthase: 110660726.
4. (1R,6R)-6-Hydroxy-2-succinylcyclohexa-2,4-diene-1-carboxylate <=> 2-Succinylbenzoate. 2-Succinylbenzoate + H2O <=> (1R,6R)-6-Hydroxy-2-succinylcyclohexa-2,4-diene-1-carboxylate (R04031, EC 4.2.1.113). Catalysed by isochorismate synthase / 2-succinyl-5-enolpyruvyl-6-hydroxy-3-cyclohexene-1-carboxylate synthase / 2-succinyl-6-hydroxy-2,4-cyclohexadiene-1-carboxylate synthase / o-succinylbenzoate synthase: 110660726.
5. 2-Succinylbenzoate <=> 2-Succinylbenzoyl-CoA. ATP + 2-Succinylbenzoate + CoA <=> AMP + Diphosphate + 2-Succinylbenzoyl-CoA (R04030, EC 6.2.1.26). Catalysed by o-succinylbenzoate---CoA ligase: 110641950.
6. 2-Succinylbenzoyl-CoA <=> 1,4-Dihydroxy-2-naphthoyl-CoA. 2-Succinylbenzoyl-CoA <=> 1,4-Dihydroxy-2-naphthoyl-CoA + H2O (R07263, EC 4.1.3.36). Catalysed by naphthoate synthase: 110631637.
7. 1,4-Dihydroxy-2-naphthoyl-CoA <=> 1,4-Dihydroxy-2-naphthoate. 1,4-Dihydroxy-2-naphthoyl-CoA + H2O <=> 1,4-Dihydroxy-2-naphthoate + CoA (R07262, EC 3.1.2.28). Catalysed by 1,4-dihydroxy-2-naphthoyl-CoA hydrolase: 110643647.
8. 1,4-Dihydroxy-2-naphthoate <=> 2-Carboxy-1,4-naphthoquinone. Reaction R12254. No gene is listed for this step.
9. 2-Carboxy-1,4-naphthoquinone + Phytyl diphosphate <=> 2-Phytyl-1,4-naphthoquinone. Phytyl diphosphate + 2-Carboxy-1,4-naphthoquinone <=> 2-Phytyl-1,4-naphthoquinone + Diphosphate + CO2 (R12255, EC 2.5.1.130). Catalysed by 2-carboxy-1,4-naphthoquinone phytyltransferase: 110646504.
10. 2-Phytyl-1,4-naphthoquinone <=> Demethylphylloquinol. 2-Phytyl-1,4-naphthoquinone + NADPH + H+ <=> Demethylphylloquinol + NADP+ (R11061, EC 1.6.5.12). Catalysed by demethylphylloquinone reductase: 110657024, 110660355.
11. Demethylphylloquinol <=> Phylloquinol. Demethylphylloquinol + S-Adenosyl-L-methionine <=> Phylloquinol + S-Adenosyl-L-homocysteine (R04994, EC 2.1.1.329). Catalysed by demethylphylloquinol methyltransferase: 110631646, 110673679.

Reaction sequence 20:
1. GTP <=> 2,5-Diamino-6-(5-phospho-D-ribosylamino)pyrimidin-4(3H)-one. GTP + 4 H2O <=> Formate + 2,5-Diamino-6-(5-phospho-D-ribosylamino)pyrimidin-4(3H)-one + 2 Orthophosphate (R00425, EC 3.5.4.25). Catalysed by 3,4-dihydroxy 2-butanone 4-phosphate synthase / GTP cyclohydrolase II: 110632489, 110649466, 110665380, 110667615, 110670543.
2. 2,5-Diamino-6-(5-phospho-D-ribosylamino)pyrimidin-4(3H)-one <=> 5-Amino-6-(5'-phosphoribosylamino)uracil. 2,5-Diamino-6-(5-phospho-D-ribosylamino)pyrimidin-4(3H)-one + H2O <=> 5-Amino-6-(5'-phosphoribosylamino)uracil + Ammonia (R03459, EC 3.5.4.26). Catalysed by diaminohydroxyphosphoribosylaminopyrimidine deaminase / 5-amino-6-(5-phosphoribosylamino)uracil reductase: 110642522, 110659908, 110669469, 110669470.
3. 5-Amino-6-(5'-phosphoribosylamino)uracil <=> 5-Amino-6-(5'-phospho-D-ribitylamino)uracil. 5-Amino-6-(5'-phospho-D-ribitylamino)uracil + NADP+ <=> 5-Amino-6-(5'-phosphoribosylamino)uracil + NADPH + H+ (R03458, EC 1.1.1.193). Catalysed by diaminohydroxyphosphoribosylaminopyrimidine deaminase / 5-amino-6-(5-phosphoribosylamino)uracil reductase: 110642522, 110659908, 110669469, 110669470.
4. 5-Amino-6-(5'-phospho-D-ribitylamino)uracil <=> 5-Amino-6-(1-D-ribitylamino)uracil. 5-Amino-6-(5'-phospho-D-ribitylamino)uracil + H2O <=> 5-Amino-6-(1-D-ribitylamino)uracil + Orthophosphate (R07280, EC 3.1.3.104). Catalysed by FMN hydrolase / 5-amino-6-(5-phospho-D-ribitylamino)uracil phosphatase: 110664980; 5-amino-6-(5-phospho-D-ribitylamino)uracil phosphatase: 110658519.
5. New starting compound: D-Ribulose 5-phosphate <=> L-3,4-Dihydroxybutan-2-one 4-phosphate. D-Ribulose 5-phosphate <=> L-3,4-Dihydroxybutan-2-one 4-phosphate + Formate (R07281, EC 4.1.99.12). Catalysed by 3,4-dihydroxy 2-butanone 4-phosphate synthase / GTP cyclohydrolase II: 110632489, 110649466, 110665380, 110667615, 110670543.
6. 5-Amino-6-(1-D-ribitylamino)uracil + L-3,4-Dihydroxybutan-2-one 4-phosphate <=> 6,7-Dimethyl-8-(D-ribityl)lumazine. 5-Amino-6-(1-D-ribitylamino)uracil + L-3,4-Dihydroxybutan-2-one 4-phosphate <=> 6,7-Dimethyl-8-(D-ribityl)lumazine + 2 H2O + Orthophosphate (R04457, EC 2.5.1.78). Catalysed by 6,7-dimethyl-8-ribityllumazine synthase: 110655946.
7. 6,7-Dimethyl-8-(D-ribityl)lumazine <=> Riboflavin. 2 6,7-Dimethyl-8-(D-ribityl)lumazine <=> Riboflavin + 5-Amino-6-(1-D-ribitylamino)uracil (R00066, EC 2.5.1.9). Catalysed by riboflavin synthase: 110668304.
8. Riboflavin <=> FMN. ATP + Riboflavin <=> ADP + FMN (R00549, EC 2.7.1.26). Catalysed by riboflavin kinase / FMN hydrolase: 110650394, 110665039.
9. FMN <=> FAD. ATP + FMN <=> Diphosphate + FAD (R00161, EC 2.7.7.2). Catalysed by FAD synthetase: 110661216.

Reaction sequence 21:
1. L-Leucine <=> 4-Methyl-2-oxopentanoate. L-Leucine + 2-Oxoglutarate <=> 4-Methyl-2-oxopentanoate + L-Glutamate (R01090, EC 2.6.1.42). Catalysed by branched-chain amino acid aminotransferase: 110635350, 110644906, 110652695, 110661780, 110669764, 110669806, 110673622.
2. 4-Methyl-2-oxopentanoate + Enzyme N6-(lipoyl)lysine => [Dihydrolipoyllysine-residue (2-methylpropanoyl)transferase] S-(3-methylbutanoyl)dihydrolipoyllysine. 4-Methyl-2-oxopentanoate + Thiamin diphosphate <=> 3-Methyl-1-hydroxybutyl-ThPP + CO2 (R07601, EC 1.2.4.4). Catalysed by 2-oxoisovalerate dehydrogenase E1 component subunit alpha: 110634562, 110644281; 2-oxoisovalerate dehydrogenase E1 component subunit beta: 110632317. Then: 3-Methyl-1-hydroxybutyl-ThPP + Enzyme N6-(lipoyl)lysine <=> [Dihydrolipoyllysine-residue (2-methylpropanoyl)transferase] S-(3-methylbutanoyl)dihydrolipoyllysine + Thiamin diphosphate (R07602, EC 1.2.4.4). Catalysed by 2-oxoisovalerate dehydrogenase E1 component subunit alpha: 110634562, 110644281; 2-oxoisovalerate dehydrogenase E1 component subunit beta: 110632317.
3. [Dihydrolipoyllysine-residue (2-methylpropanoyl)transferase] S-(3-methylbutanoyl)dihydrolipoyllysine <=> 3-Methylbutanoyl-CoA + Enzyme N6-(dihydrolipoyl)lysine. 3-Methylbutanoyl-CoA + Enzyme N6-(dihydrolipoyl)lysine <=> CoA + [Dihydrolipoyllysine-residue (2-methylpropanoyl)transferase] S-(3-methylbutanoyl)dihydrolipoyllysine (R04097, EC 2.3.1.168). Catalysed by 2-oxoisovalerate dehydrogenase E2 component (dihydrolipoyl transacylase): 110633096.
4. Enzyme N6-(dihydrolipoyl)lysine <=> Enzyme N6-(lipoyl)lysine. Enzyme N6-(dihydrolipoyl)lysine + NAD+ <=> Enzyme N6-(lipoyl)lysine + NADH + H+ (R07618, EC 1.8.1.4). Catalysed by dihydrolipoyl dehydrogenase: 110632966, 110633025, 110633099, 110637222.
5. From the product of step 3: 3-Methylbutanoyl-CoA <=> 3-Methylcrotonyl-CoA. 3-Methylbutanoyl-CoA + FAD <=> 3-Methylcrotonyl-CoA + FADH2 (R04095, EC 1.3.8.4, 1.3.8.7). Catalysed by acyl-CoA dehydrogenase: 110631437, 110633081; isovaleryl-CoA dehydrogenase: 110638640.
6. 3-Methylcrotonyl-CoA <=> 3-Methylglutaconyl-CoA. ATP + 3-Methylcrotonyl-CoA + HCO3- <=> ADP + Orthophosphate + 3-Methylglutaconyl-CoA (R04138, EC 6.4.1.4). Catalysed by 3-methylcrotonyl-CoA carboxylase alpha subunit: 110664931; 3-methylcrotonyl-CoA carboxylase beta subunit: 110654677.
7. 3-Methylglutaconyl-CoA <=> (S)-3-Hydroxy-3-methylglutaryl-CoA. (S)-3-Hydroxy-3-methylglutaryl-CoA <=> 3-Methylglutaconyl-CoA + H2O (R02085, EC 4.2.1.18). Catalysed by methylglutaconyl-CoA hydratase: 110654526.
8. (S)-3-Hydroxy-3-methylglutaryl-CoA <=> Acetoacetate. (S)-3-Hydroxy-3-methylglutaryl-CoA <=> Acetyl-CoA + Acetoacetate (R01360, EC 4.1.3.4). Catalysed by hydroxymethylglutaryl-CoA lyase: 110653345, 110655127, 110662321.

Reaction sequence 22:
1. 1-Phosphatidyl-D-myo-inositol <=> (GlcNAc)1 (Ino-P)1. UDP-N-acetyl-D-glucosamine + 1-Phosphatidyl-D-myo-inositol <=> UDP + G00143 (R05916, EC 2.4.1.198). Catalysed by phosphatidylinositol N-acetylglucosaminyltransferase subunit A: 110661885, 110661888; phosphatidylinositol N-acetylglucosaminyltransferase subunit H: 110654030; phosphatidylinositol N-acetylglucosaminyltransferase subunit C: 110652175; phosphatidylinositol N-acetylglucosaminyltransferase subunit Q: 110633619; phosphatidylinositol N-acetylglucosaminyltransferase subunit P: 110666345; dolichol phosphate-mannose biosynthesis regulatory protein: 110661586; phosphatidylinositol N-acetylglucosaminyltransferase subunit Y: 110641186.
2. (GlcNAc)1 (Ino-P)1 <=> (GlcN)1 (Ino-P)1. G00143 + H2O <=> G00144 + Acetate (R05917, EC 3.5.1.89). Catalysed by N-acetylglucosaminylphosphatidylinositol deacetylase: 110658374.
3. (GlcN)1 (Ino-P)1 <=> (GlcN)1 (Ino(acyl)-P)1. G00144 + Palmitoyl-CoA <=> G00145 + CoA (R05918, EC 2.3.-.-). Catalysed by glucosaminylphosphatidylinositol acyltransferase: 110663313.
4. (GlcN)1 (Ino(acyl)-P)1 <=> (GlcN)1 (Ino(acyl)-P)1 (Man)1. Dolichyl phosphate D-mannose + G00145 <=> Dolichyl phosphate + G00146 (R05919, EC 2.4.1.-). Catalysed by GPI mannosyltransferase 1 subunit M: 110649852; GPI mannosyltransferase 1 subunit X: 110639723, 110669746.
5. (GlcN)1 (Ino(acyl)-P)1 (Man)1 <=> (GlcN)1 (Ino(acyl)-P)1 (Man)2. G00146 + Dolichyl phosphate D-mannose <=> G13128 + Dolichyl phosphate (R12350, EC 2.4.1.-). Catalysed by GPI mannosyltransferase 2: 110670114.
6. (GlcN)1 (Ino(acyl)-P)1 (Man)2 <=> (GlcN)1 (Ino(acyl)-P)1 (Man)2 (EtN)1 (P)1. G13128 + Phosphatidylethanolamine <=> G00148 + 1,2-Diacyl-sn-glycerol (R12351, EC 2.7.-.-). Catalysed by GPI ethanolamine phosphate transferase 1: 110659223.
7. (GlcN)1 (Ino(acyl)-P)1 (Man)2 (EtN)1 (P)1 <=> (GlcN)1 (Ino(acyl)-P)1 (Man)3 (EtN)1 (P)1. Dolichyl phosphate D-mannose + G00148 <=> Dolichyl phosphate + G00149 (R05922, EC 2.4.1.-). Catalysed by GPI mannosyltransferase 3: 110656509, 110670386.
8. (GlcN)1 (Ino(acyl)-P)1 (Man)3 (EtN)1 (P)1 <=> (GlcN)1 (Ino(acyl)-P)1 (Man)3 (EtN)2 (P)2. Phosphatidylethanolamine + G00149 <=> 1,2-Diacyl-sn-glycerol + G13044 (R08107, EC 2.7.-.-). Catalysed by GPI ethanolamine phosphate transferase 2/3 subunit F: 110646900, 110672672; GPI ethanolamine phosphate transferase 3 subunit O: 110673721.
9. (GlcN)1 (Ino(acyl)-P)1 (Man)3 (EtN)2 (P)2 <=> (GlcN)1 (Ino(acyl)-P)1 (Man)3 (EtN)3 (P)3. Phosphatidylethanolamine + G13044 <=> 1,2-Diacyl-sn-glycerol + G13152 (R12702, EC 2.7.-.-). Catalysed by GPI ethanolamine phosphate transferase 2/3 subunit F: 110646900, 110672672; ethanolamine phosphate transferase 2 subunit G: 110634475.

Reaction sequence 23:
1. D-Glyceraldehyde 3-phosphate + Pyruvate <=> 1-Deoxy-D-xylulose 5-phosphate. Pyruvate + D-Glyceraldehyde 3-phosphate <=> 1-Deoxy-D-xylulose 5-phosphate + CO2 (R05636, EC 2.2.1.7). Catalysed by 1-deoxy-D-xylulose-5-phosphate synthase: 110631942, 110632596, 110632700, 110637308, 110637902, 110654072, 110654429, 110655489, 110658845, 110670942.
2. 1-Deoxy-D-xylulose 5-phosphate <=> 2-C-Methyl-D-erythritol 4-phosphate. 2-C-Methyl-D-erythritol 4-phosphate + NADP+ <=> 1-Deoxy-D-xylulose 5-phosphate + NADPH + H+ (R05688, EC 1.1.1.267). Catalysed by 1-deoxy-D-xylulose-5-phosphate reductoisomerase: 110643412, 110657095.
3. 2-C-Methyl-D-erythritol 4-phosphate <=> 4-(Cytidine 5'-diphospho)-2-C-methyl-D-erythritol. 2-C-Methyl-D-erythritol 4-phosphate + CTP <=> 4-(Cytidine 5'-diphospho)-2-C-methyl-D-erythritol + Diphosphate (R05633, EC 2.7.7.60). Catalysed by 2-C-methyl-D-erythritol 4-phosphate cytidylyltransferase: 110637977, 110664624.
4. 4-(Cytidine 5'-diphospho)-2-C-methyl-D-erythritol <=> 2-Phospho-4-(cytidine 5'-diphospho)-2-C-methyl-D-erythritol. 4-(Cytidine 5'-diphospho)-2-C-methyl-D-erythritol + ATP <=> 2-Phospho-4-(cytidine 5'-diphospho)-2-C-methyl-D-erythritol + ADP (R05634, EC 2.7.1.148). Catalysed by 4-diphosphocytidyl-2-C-methyl-D-erythritol kinase: 110653318, 110662704.
5. 2-Phospho-4-(cytidine 5'-diphospho)-2-C-methyl-D-erythritol <=> 2-C-Methyl-D-erythritol 2,4-cyclodiphosphate. 2-Phospho-4-(cytidine 5'-diphospho)-2-C-methyl-D-erythritol <=> 2-C-Methyl-D-erythritol 2,4-cyclodiphosphate + CMP (R05637, EC 4.6.1.12). Catalysed by 2-C-methyl-D-erythritol 2,4-cyclodiphosphate synthase: 110656119, 110658471.
6. 2-C-Methyl-D-erythritol 2,4-cyclodiphosphate <=> 1-Hydroxy-2-methyl-2-butenyl 4-diphosphate. 2-C-Methyl-D-erythritol 2,4-cyclodiphosphate + 2 Reduced ferredoxin <=> 1-Hydroxy-2-methyl-2-butenyl 4-diphosphate + H2O + 2 Oxidized ferredoxin (R08689, EC 1.17.7.1). Catalysed by (E)-4-hydroxy-3-methylbut-2-enyl-diphosphate synthase: 110631634, 110647537. Alternatively: 1-Hydroxy-2-methyl-2-butenyl 4-diphosphate + H2O + Oxidized flavodoxin <=> 2-C-Methyl-D-erythritol 2,4-cyclodiphosphate + Reduced flavodoxin (R10859, EC 1.17.7.3). Catalysed by (E)-4-hydroxy-3-methylbut-2-enyl-diphosphate synthase: 110631634, 110647537.
7. 1-Hydroxy-2-methyl-2-butenyl 4-diphosphate <=> Isopentenyl diphosphate. 1-Hydroxy-2-methyl-2-butenyl 4-diphosphate + 2 Reduced ferredoxin + 2 H+ <=> Isopentenyl diphosphate + 2 Oxidized ferredoxin + H2O (R05884, EC 1.17.7.4). Catalysed by 4-hydroxy-3-methylbut-2-en-1-yl diphosphate reductase: 110635808, 110665086.
8. Isopentenyl diphosphate <=> Dimethylallyl diphosphate (R01123, EC 5.3.3.2). Catalysed by isopentenyl-diphosphate Delta-isomerase: 110639102, 110659904.

Reaction sequence 24:
1. L-Aspartate <=> 4-Phospho-L-aspartate. ATP + L-Aspartate <=> ADP + 4-Phospho-L-aspartate (R00480, EC 2.7.2.4). Catalysed by aspartate kinase: 110651749; bifunctional aspartokinase / homoserine dehydrogenase 1: 110647892, 110647893, 110648070, 110665802, 110667129.
2. 4-Phospho-L-aspartate <=> L-Aspartate 4-semialdehyde. L-Aspartate 4-semialdehyde + Orthophosphate + NADP+ <=> 4-Phospho-L-aspartate + NADPH + H+ (R02291, EC 1.2.1.11). Catalysed by aspartate-semialdehyde dehydrogenase: 110653701, 110658847.
3. L-Aspartate 4-semialdehyde <=> (2S,4S)-4-Hydroxy-2,3,4,5-tetrahydrodipicolinate. L-Aspartate 4-semialdehyde + Pyruvate <=> (2S,4S)-4-Hydroxy-2,3,4,5-tetrahydrodipicolinate + H2O (R10147, EC 4.3.3.7). Catalysed by 4-hydroxy-tetrahydrodipicolinate synthase: 110672838.

The pathway described above: Metabolic pathways - Hevea brasiliensis (rubber tree)
KEGG pathway hbr01100
